One subsystem of Lactobacillus gasseri strain PSS7772D (Tjmoutinho/Lactobacillus), a genome-scale metabolic model of Lactobacillus gasseri: 12 reactions and 12 genes.
The model file names no subsystems; reactions are grouped by the subsystem or pathway that their identifiers have in BiGG, VMH, KEGG or MetaCyc, so a group may be only a fragment of its pathway.

1. ATP:D-ribose 5-phosphotransferase, EC 2.7.1.15
   ATP + D-Ribose ⇌ ADP + H+ + ribose-5-phosphate  (cytosol)
   Genes: 1596__SBML_DOT$SBML_DOT__peg_._1341

2. ATP:D-ribose-5-phosphate diphosphotransferase, EC 2.7.6.1
   ATP + ribose-5-phosphate ⇌ AMP + H+ + PRPP  (cytosol)
   Genes: 1596__SBML_DOT$SBML_DOT__peg_._163 or 1596__SBML_DOT$SBML_DOT__peg_._970

3. D-Ribose 1,5-phosphomutase, EC 5.4.2.2, 5.4.2.7
   Ribose 1-phosphate ⇌ ribose-5-phosphate  (cytosol)
   Genes: 1596__SBML_DOT$SBML_DOT__peg_._158

4. ATP:2-dehydro-3-deoxy-D-gluconate 6-phosphotransferase, EC 2.7.1.178, 2.7.1.45
   ATP + 2-keto-3-deoxygluconate ⇌ ADP + H+ + 2-Keto-3-deoxy-6-phosphogluconate  (cytosol)
   Genes: 1596__SBML_DOT$SBML_DOT__peg_._321

5. ATP:(R)-glycerate 2-phosphotransferase, EC 2.7.1.-, 2.7.1.165, 2.7.1.31
   ATP + Glycerate ⇌ ADP + H+ + 2-Phospho-D-glycerate  (cytosol)
   Genes: 1596__SBML_DOT$SBML_DOT__peg_._1230

6. Deoxyribokinase, EC 2.7.1.15
   ADP + H+ + deoxyribose-5-phosphate ⇌ ATP + Thyminose  (cytosol)
   Genes: 1596__SBML_DOT$SBML_DOT__peg_._1341

7. ATP:D-Gluconate 6-phosphotransferase, EC 2.7.1.12
   ATP + GLCN ⇌ ADP + H+ + 6-Phospho-D-gluconate  (cytosol)
   Genes: 1596__SBML_DOT$SBML_DOT__peg_._752 or 1596__SBML_DOT$SBML_DOT__peg_._752

8. 6-Phospho-D-gluconate:NADP+ 2-oxidoreductase (decarboxylating), EC 1.1.1.351, 1.1.1.44
   NADP + 6-Phospho-D-gluconate → NADPH + CO2 + D-Ribulose5-phosphate  (cytosol)
   Genes: 1596__SBML_DOT$SBML_DOT__peg_._786

9. D-Ribulose-5-phosphate 3-epimerase, EC 5.1.3.1
   D-Ribulose5-phosphate ⇌ D-Xylulose5-phosphate  (cytosol)
   Genes: 1596__SBML_DOT$SBML_DOT__peg_._58

10. D-Xylulose 5-phosphate D-glyceraldehyde-3-phosphate-lyase (adding phosphate; acetyl-phosphate-forming), EC 4.1.2.22, 4.1.2.9
   Phosphate + D-Xylulose5-phosphate → H2O + Glyceraldehyde3-phosphate + Acetylphosphate  (cytosol)
   Genes: 1596__SBML_DOT$SBML_DOT__peg_._1335

11. beta-D-Glucose-6-phosphate:NADP+ 1-oxoreductase, EC 1.1.1.49
   NADP + beta-D-Glucose 6-phosphate ⇌ NADPH + H+ + 6-phospho-D-glucono-1-5-lactone  (cytosol)
   Genes: 1596__SBML_DOT$SBML_DOT__peg_._402

12. 6-Phospho-D-glucono-1,5-lactone lactonohydrolase, EC 3.1.1.31
   H2O + 6-phospho-D-glucono-1-5-lactone → H+ + 6-Phospho-D-gluconate  (cytosol)
   Genes: 1596__SBML_DOT$SBML_DOT__peg_._433

Subsystem: Pentose phosphate pathway